Gut microbiome atlas model msp_0350: Glutathione metabolism
Organism: Fournierella massiliensis (metagenomic species pangenome msp_0350)
6 reactions.
The model file names no subsystems; reactions are grouped by the subsystem or pathway that their identifiers have in BiGG, VMH, KEGG or MetaCyc, so a group may be only a fragment of its pathway.

1. Isocitrate:NADP+ oxidoreductase (decarboxylating) (rxn00198), EC 1.1.1.42
   NADP + Isocitrate => NADPH + CO2 + 2-Oxoglutarate  (cytosol)

2. glutathione hydralase (periplasmic) (rxn00350), EC 2.3.2.2, 3.4.11.4
   H2O + GSH <=> L-Glutamate + Cys-Gly  (cytosol)

3. membrane alanyl aminopeptidase (rxn00650), EC 3.4.11.2, 3.4.11.1, 3.4.11.23, 3.4.13.3
   H2O + Cys-Gly <=> Glycine + L-Cysteine  (cytosol)

4. S-adenosylmethioninamine:cadaverine 3-aminopropyltransferase (rxn12049), EC 2.5.1.16
   S-Adenosylmethioninamine + Cadaverine => H+ + 5-Methylthioadenosine + Aminopropylcadaverine  (cytosol)

5. 2'-deoxyribonucleoside-diphosphate:tryparedoxin-disulfide (rxn12053), EC 1.17.4.1
   H2O + 2'-Deoxyribonucleoside diphosphate + Tryparedoxin disulfide => 2 H+ + Ribonucleoside diphosphate + Tryparedoxin  (cytosol)

6. 2'-deoxyribonucleoside-diphosphate:trypanothione-disulfide (rxn12054), EC 1.17.4.1
   TSH + Ribonucleoside diphosphate => H2O + TSST + 2'-Deoxyribonucleoside diphosphate  (cytosol)